Fatty acid biosynthesis in Saccharomyces cerevisiae S288C
Subsystem of The Consensus Genome-Scale Metabolic Model of Yeast (hongzhonglu/digital_cell_course), a genome-scale metabolic model of Saccharomyces cerevisiae S288C. It holds 19 reactions and 9 genes.

1. acetyl-CoA ACP transacylase
   acetyl-CoA + ACP1 <-> acetyl-ACP + CoA  (mitochondrion)
   Genes: ACP1 [YKL192C]
   Evidence: PMID 15387819

2. acetyl-CoA carboxylase, reaction, EC 6.3.4.14
   acetyl-CoA + ATP + bicarbonate -> ADP + H+ + malonyl-CoA + phosphate  (cytoplasm)
   Genes: BPL1 [YDL141W] and ACC1 [YNR016C]

3. fatty-acyl-CoA synthase (n-C16:0CoA), EC 2.3.1.86
   acetyl-CoA + 21 H+ + 7 malonyl-CoA + 14 NADPH -> 7 CO2 + 7 CoA + 7 H2O + 14 NADP(+) + palmitoyl-CoA  (cytoplasm)
   Genes: FAS1 [YKL182W] and FAS2 [YPL231W]
   Evidence: PMID 22345606

4. fatty-acyl-CoA synthase (n-C18:0CoA), EC 2.3.1.86
   acetyl-CoA + 24 H+ + 8 malonyl-CoA + 16 NADPH -> 8 CO2 + 8 CoA + 8 H2O + 16 NADP(+) + stearoyl-CoA  (cytoplasm)
   Genes: FAS1 [YKL182W] and FAS2 [YPL231W]
   Evidence: PMID 22345606

5. fatty-acid--CoA ligase (hexadecanoate), EC 6.2.1.3
   ATP + CoA + palmitate <-> AMP + diphosphate + palmitoyl-CoA  (peroxisome)
   Genes: FAA2 [YER015W]

6. fatty-acid--CoA ligase (tetradecanoate), EC 6.2.1.3
   ATP + CoA + myristate <-> AMP + diphosphate + myristoyl-CoA  (peroxisome)
   Genes: FAA2 [YER015W]

7. fatty-acid--CoA ligase (dodecanoate), ER membrane, EC 6.2.1.3
   CoA + ATP + laurate <-> lauroyl-CoA + AMP + diphosphate  (endoplasmic reticulum membrane)
   Genes: FAA1 [YOR317W]
   Evidence: PMID 22345606

8. fatty-acid--CoA ligase (tetradecanoate), ER membrane, EC 6.2.1.3
   CoA + ATP + myristate <-> myristoyl-CoA + AMP + diphosphate  (endoplasmic reticulum membrane)
   Genes: FAA4 [YMR246W] or FAA1 [YOR317W]
   Evidence: PMID 22345606

9. fatty-acid--CoA ligase (hexadecanoate), ER membrane, EC 6.2.1.3
   CoA + ATP + palmitate <-> palmitoyl-CoA + AMP + diphosphate  (endoplasmic reticulum membrane)
   Genes: FAA4 [YMR246W] or FAA1 [YOR317W]
   Evidence: PMID 22345606

10. fatty-acid--CoA ligase (hexadecenoate), ER membrane, EC 6.2.1.3
   CoA + ATP + palmitoleate <-> palmitoleoyl-CoA(4-) + AMP + diphosphate  (endoplasmic reticulum membrane)
   Genes: FAA4 [YMR246W] or FAA1 [YOR317W]
   Evidence: PMID 22345606

11. fatty-acid--CoA ligase (octadecanoate), ER membrane, EC 6.2.1.3
   CoA + ATP + stearate <-> stearoyl-CoA + AMP + diphosphate  (endoplasmic reticulum membrane)
   Genes: FAA4 [YMR246W] or FAA1 [YOR317W]
   Evidence: PMID 22345606

12. fatty-acid--CoA ligase (octadecenoate), ER membrane, EC 6.2.1.3
   CoA + ATP + oleate <-> oleoyl-CoA + AMP + diphosphate  (endoplasmic reticulum membrane)
   Genes: FAA4 [YMR246W] or FAA1 [YOR317W]
   Evidence: PMID 22345606

13. fatty-acid--CoA ligase (dodecanoate), lipid particle, EC 6.2.1.3
   CoA + ATP + laurate <-> diphosphate + AMP + lauroyl-CoA  (lipid particle)
   Genes: FAA1 [YOR317W]
   Evidence: PMID 22345606

14. fatty-acid--CoA ligase (tetradecanoate), lipid particle, EC 6.2.1.3
   CoA + ATP + myristate <-> diphosphate + AMP + myristoyl-CoA  (lipid particle)
   Genes: FAA4 [YMR246W] or FAA1 [YOR317W]
   Evidence: PMID 22345606

15. fatty-acid--CoA ligase (hexadecanoate), lipid particle, EC 6.2.1.3
   CoA + ATP + palmitate <-> diphosphate + AMP + palmitoyl-CoA  (lipid particle)
   Genes: FAA4 [YMR246W] or FAA1 [YOR317W]
   Evidence: PMID 22345606

16. fatty-acid--CoA ligase (hexadecenoate), lipid particle, EC 6.2.1.3
   CoA + ATP + palmitoleate <-> diphosphate + AMP + palmitoleoyl-CoA(4-)  (lipid particle)
   Genes: FAA4 [YMR246W] or FAA1 [YOR317W]
   Evidence: PMID 22345606

17. fatty-acid--CoA ligase (octadecanoate), lipid particle, EC 6.2.1.3
   CoA + ATP + stearate <-> diphosphate + AMP + stearoyl-CoA  (lipid particle)
   Genes: FAA4 [YMR246W] or FAA1 [YOR317W]
   Evidence: PMID 22345606

18. fatty-acid--CoA ligase (octadecenoate), lipid particle, EC 6.2.1.3
   CoA + ATP + oleate <-> diphosphate + AMP + oleoyl-CoA  (lipid particle)
   Genes: FAA4 [YMR246W] or FAA1 [YOR317W]
   Evidence: PMID 22345606

19. long-chain-fatty-acid---CoA ligase, EC 6.2.1.3
   ATP + CoA + (9Z,12Z)-octadecadienoate -> AMP + diphosphate + trans-2,cis-9-octadecadienoyl-CoA  (cytoplasm)
   Genes: FAA1 [YOR317W] or FAA2 [YER015W] or FAA4 [YMR246W] or FAA3 [YIL009W]
   Note: metabolites observed in metabolomics data (PR #156)